# Microbial metabolism in diverse environments - Pseudoalteromonas maricaloris DSM 15914 (part 1 of 2)
KEGG pathway pmaz01120
Organism: Pseudoalteromonas maricaloris DSM 15914 (Prokaryotes > Bacteria > other Gammaproteobacteria > Pseudoalteromonas)
Projected from a reference pathway through KEGG orthologs, so not all of it need apply to this organism.
Class: Pathway map

Pentose phosphate pathway (Pentose phosphate cycle) (module M00004, complete in this genome)
1. beta-D-Glucose 6-phosphate <=> D-Glucono-1,5-lactone 6-phosphate. beta-D-Glucose 6-phosphate + NADP+ <=> D-Glucono-1,5-lactone 6-phosphate + NADPH + H+ (R02736, EC 1.1.1.363, 1.1.1.49). Catalysed by glucose-6-phosphate 1-dehydrogenase: zwf (R5H13_07330). Alternatively: beta-D-Glucose 6-phosphate + NAD+ <=> D-Glucono-1,5-lactone 6-phosphate + NADH + H+ (R10907, EC 1.1.1.363). Catalysed by glucose-6-phosphate 1-dehydrogenase: zwf.
2. D-Glucono-1,5-lactone 6-phosphate <=> 6-Phospho-D-gluconate. D-Glucono-1,5-lactone 6-phosphate + H2O <=> 6-Phospho-D-gluconate (R02035, EC 3.1.1.31). Catalysed by 6-phosphogluconolactonase: pgl (R5H13_07335).
3. 6-Phospho-D-gluconate <=> D-Ribulose 5-phosphate. 6-Phospho-D-gluconate + NADP+ <=> D-Ribulose 5-phosphate + CO2 + NADPH + H+ (R01528, EC 1.1.1.44). Catalysed by 6-phosphogluconate dehydrogenase: gndA (R5H13_08895). Alternatively: 6-Phospho-D-gluconate + NAD+ <=> D-Ribulose 5-phosphate + CO2 + NADH + H+ (R10221, EC 1.1.1.343). Catalysed by 6-phosphogluconate dehydrogenase: gndA.
4. D-Ribulose 5-phosphate <=> D-Xylulose 5-phosphate (R01529, EC 5.1.3.1). Catalysed by ribulose-phosphate 3-epimerase: rpe (R5H13_01835).
5. From the product of step 3: D-Ribulose 5-phosphate <=> D-Ribose 5-phosphate. D-Ribose 5-phosphate <=> D-Ribulose 5-phosphate (R01056, EC 5.3.1.6). Catalysed by ribose 5-phosphate isomerase A: rpiA (R5H13_14460).
6. D-Ribose 5-phosphate + D-Xylulose 5-phosphate <=> Sedoheptulose 7-phosphate + D-Glyceraldehyde 3-phosphate. Sedoheptulose 7-phosphate + D-Glyceraldehyde 3-phosphate <=> D-Ribose 5-phosphate + D-Xylulose 5-phosphate (R01641, EC 2.2.1.1). Catalysed by transketolase: R5H13_13320, R5H13_13325, tkt (R5H13_15010).
7. Sedoheptulose 7-phosphate + D-Glyceraldehyde 3-phosphate <=> D-Erythrose 4-phosphate + D-Fructose 6-phosphate (R08575, EC 2.2.1.2). Catalysed by transaldolase: tal (R5H13_14255).
8. D-Erythrose 4-phosphate + D-Xylulose 5-phosphate <=> D-Fructose 6-phosphate + D-Glyceraldehyde 3-phosphate. D-Fructose 6-phosphate + D-Glyceraldehyde 3-phosphate <=> D-Erythrose 4-phosphate + D-Xylulose 5-phosphate (R01067, EC 2.2.1.1). Catalysed by transketolase: R5H13_13320, R5H13_13325, tkt.
9. D-Fructose 6-phosphate <=> alpha-D-Glucose 6-phosphate. alpha-D-Glucose 6-phosphate <=> D-Fructose 6-phosphate (R13199, EC 5.3.1.9). Catalysed by glucose-6-phosphate isomerase: pgi (R5H13_07325).
10. alpha-D-Glucose 6-phosphate <=> beta-D-Glucose 6-phosphate (R02739, EC 5.1.3.15, 5.3.1.9). Catalysed by glucose-6-phosphate 1-epimerase: R5H13_18420; glucose-6-phosphate isomerase: pgi.

Methylcitrate cycle (module M00982, complete in this genome)
1. Oxaloacetate + Propanoyl-CoA <=> 2-Methylcitrate. 2-Methylcitrate + CoA <=> Propanoyl-CoA + Oxaloacetate + H2O (R00931, EC 2.3.3.5). Catalysed by 2-methylcitrate synthase: prpC (R5H13_22790).
2. 2-Methylcitrate <=> 2-Methyl-trans-aconitate. 2-Methylcitrate <=> 2-Methyl-trans-aconitate + H2O (R11263, EC 4.2.1.117). Catalysed by 2-methylcitrate dehydratase (2-methyl-trans-aconitate forming): acnD (R5H13_22795).
3. 2-Methyl-trans-aconitate <=> (Z)-But-2-ene-1,2,3-tricarboxylate (R11264, EC 5.3.3.-). Catalysed by 2-methylaconitate isomerase: prpF (R5H13_22800).
4. (Z)-But-2-ene-1,2,3-tricarboxylate <=> (2S,3R)-3-Hydroxybutane-1,2,3-tricarboxylate. (2S,3R)-3-Hydroxybutane-1,2,3-tricarboxylate <=> (Z)-But-2-ene-1,2,3-tricarboxylate + H2O (R04425, EC 4.2.1.99). Catalysed by aconitate hydratase 2 / 2-methylisocitrate dehydratase: acnB (R5H13_00815); aconitate hydratase A / 2-methylisocitrate dehydratase: acnA (R5H13_01500).
5. (2S,3R)-3-Hydroxybutane-1,2,3-tricarboxylate <=> Succinate. (2S,3R)-3-Hydroxybutane-1,2,3-tricarboxylate <=> Pyruvate + Succinate (R00409, EC 4.1.3.30). Catalysed by isocitrate/methylisocitrate lyase: R5H13_21510; methylisocitrate lyase: prpB (R5H13_22785).
6. Succinate <=> Fumarate. Quinone + Succinate <=> Hydroquinone + Fumarate (R02164, EC 1.3.5.1). Catalysed by succinate dehydrogenase flavoprotein subunit: sdhA (R5H13_08675); succinate dehydrogenase iron-sulfur subunit: R5H13_08680; succinate dehydrogenase cytochrome b subunit: sdhC (R5H13_08665); succinate dehydrogenase membrane anchor subunit: sdhD (R5H13_08670).
7. Fumarate <=> (S)-Malate. (S)-Malate <=> Fumarate + H2O (R01082, EC 4.2.1.2). Catalysed by fumarate hydratase, class I: R5H13_06750; fumarate hydratase, class II: R5H13_00190.
8. (S)-Malate <=> Oxaloacetate. (S)-Malate + NAD+ <=> Oxaloacetate + NADH + H+ (R00342, EC 1.1.1.37). Catalysed by malate dehydrogenase: mdh (R5H13_14470).

Entner-Doudoroff pathway, glucose-6P => glyceraldehyde-3P + pyruvate (module M00008, complete in this genome)
1. beta-D-Glucose 6-phosphate <=> D-Glucono-1,5-lactone 6-phosphate. Reaction R02736 (zwf), as in step 1 of module M00004.
2. D-Glucono-1,5-lactone 6-phosphate <=> 6-Phospho-D-gluconate. Reaction R02035 (pgl), as in step 2 of module M00004.
3. 6-Phospho-D-gluconate <=> 2-Dehydro-3-deoxy-6-phospho-D-gluconate. 6-Phospho-D-gluconate <=> 2-Dehydro-3-deoxy-6-phospho-D-gluconate + H2O (R02036, EC 4.2.1.12). Catalysed by phosphogluconate dehydratase: edd (R5H13_07710).
4. 2-Dehydro-3-deoxy-6-phospho-D-gluconate <=> D-Glyceraldehyde 3-phosphate + Pyruvate (R05605, EC 4.1.2.14). Catalysed by 2-dehydro-3-deoxyphosphogluconate aldolase / (4S)-4-hydroxy-2-oxoglutarate aldolase: R5H13_07715.

Assimilatory sulfate reduction, sulfate => H2S (module M00176, complete in this genome)
1. Sulfate <=> Adenylyl sulfate. ATP + Sulfate <=> Diphosphate + Adenylyl sulfate (R00529, EC 2.7.7.4). Catalysed by sulfate adenylyltransferase subunit 1: cysN (R5H13_01550); sulfate adenylyltransferase subunit 2: cysD (R5H13_01555).
2. Adenylyl sulfate <=> 3'-Phosphoadenylyl sulfate. ATP + Adenylyl sulfate <=> ADP + 3'-Phosphoadenylyl sulfate (R00509, EC 2.7.1.25). Catalysed by adenylylsulfate kinase: cysC (R5H13_01540).
3. 3'-Phosphoadenylyl sulfate <=> Sulfite. Thioredoxin + 3'-Phosphoadenylyl sulfate <=> Thioredoxin disulfide + Sulfite + Adenosine 3',5'-bisphosphate (R02021, EC 1.8.4.8). Catalysed by phosphoadenosine phosphosulfate reductase: R5H13_01465.
4. Sulfite <=> Hydrogen sulfide. Hydrogen sulfide + 3 NADP+ + 3 H2O <=> Sulfite + 3 NADPH + 3 H+ (R00858, EC 1.8.1.2). Catalysed by sulfite reductase (NADPH) flavoprotein alpha-component: R5H13_01455; sulfite reductase (NADPH) hemoprotein beta-component: cysI (R5H13_01460).

Phosphate acetyltransferase-acetate kinase pathway, acetyl-CoA => acetate (module M00579, complete in this genome)
1. Acetyl-CoA <=> Acetyl phosphate. Acetyl-CoA + Orthophosphate <=> CoA + Acetyl phosphate (R00230, EC 2.3.1.8). Catalysed by phosphate acetyltransferase: pta (R5H13_11120).
2. Acetyl phosphate <=> Acetate. ATP + Acetate <=> ADP + Acetyl phosphate (R00315, EC 2.7.2.1). Catalysed by acetate kinase: R5H13_11115.

Reductive pentose phosphate cycle (Calvin cycle) (module M00165, partly present)
1. CO2 + D-Ribulose 1,5-bisphosphate <=> 3-Phospho-D-glycerate. Reaction R00024. No gene is listed for this step.
2. 3-Phospho-D-glycerate <=> 3-Phospho-D-glyceroyl phosphate. ATP + 3-Phospho-D-glycerate <=> ADP + 3-Phospho-D-glyceroyl phosphate (R01512, EC 2.7.2.3). Catalysed by phosphoglycerate kinase: R5H13_15780.
3. 3-Phospho-D-glyceroyl phosphate <=> D-Glyceraldehyde 3-phosphate. D-Glyceraldehyde 3-phosphate + Orthophosphate + NAD+ <=> 3-Phospho-D-glyceroyl phosphate + NADH + H+ (R01061, EC 1.2.1.12). Catalysed by glyceraldehyde 3-phosphate dehydrogenase (phosphorylating): gap (R5H13_07720), R5H13_07915.
4. D-Glyceraldehyde 3-phosphate <=> Glycerone phosphate (R01015, EC 5.3.1.1). Catalysed by triosephosphate isomerase (TIM): tpiA (R5H13_11290).
5. D-Glyceraldehyde 3-phosphate + Glycerone phosphate <=> D-Fructose 1,6-bisphosphate. D-Fructose 1,6-bisphosphate <=> Glycerone phosphate + D-Glyceraldehyde 3-phosphate (R01068, EC 4.1.2.13). Catalysed by fructose-bisphosphate aldolase, class II: fba (R5H13_15775).
6. D-Fructose 1,6-bisphosphate <=> D-Fructose 6-phosphate. D-Fructose 1,6-bisphosphate + H2O <=> D-Fructose 6-phosphate + Orthophosphate (R00762, EC 3.1.3.11). Catalysed by fructose-1,6-bisphosphatase I: R5H13_16545.
7. D-Fructose 6-phosphate + D-Glyceraldehyde 3-phosphate <=> D-Erythrose 4-phosphate + D-Xylulose 5-phosphate. Reaction R01067 (R5H13_13320, R5H13_13325, tkt), as in step 8 of module M00004.
8. D-Erythrose 4-phosphate + Glycerone phosphate <=> Sedoheptulose 1,7-bisphosphate. Sedoheptulose 1,7-bisphosphate <=> Glycerone phosphate + D-Erythrose 4-phosphate (R01829, EC 4.1.2.13). Catalysed by fructose-bisphosphate aldolase, class II: fba.
9. From the product of step 7: D-Erythrose 4-phosphate + D-Fructose 6-phosphate <=> Sedoheptulose 7-phosphate + D-Glyceraldehyde 3-phosphate. Reaction R08575 (tal), as in step 7 of module M00004.
10. From the product of step 8: Sedoheptulose 1,7-bisphosphate <=> Sedoheptulose 7-phosphate. Reaction R01845. No gene is listed for this step.
11. Sedoheptulose 7-phosphate + D-Glyceraldehyde 3-phosphate <=> D-Ribose 5-phosphate + D-Xylulose 5-phosphate. Reaction R01641 (R5H13_13320, R5H13_13325, tkt), as in step 6 of module M00004.
12. D-Ribose 5-phosphate <=> D-Ribulose 5-phosphate. Reaction R01056 (rpiA), as in step 5 of module M00004.
13. From the product of step 11: D-Xylulose 5-phosphate <=> D-Ribulose 5-phosphate. Reaction R01529 (rpe), as in step 4 of module M00004.
14. D-Ribulose 5-phosphate <=> D-Ribulose 1,5-bisphosphate. ATP + D-Ribulose 5-phosphate <=> ADP + D-Ribulose 1,5-bisphosphate (R01523, EC 2.7.1.19). Catalysed by phosphoribulokinase: R5H13_02365.

Reductive citrate cycle (Arnon-Buchanan cycle) (module M00173, partly present)
1. Acetyl-CoA <=> Pyruvate. Reaction R01196 or R10866. No gene is listed for this step.
2. Pyruvate <=> Phosphoenolpyruvate. ATP + Pyruvate + H2O <=> AMP + Phosphoenolpyruvate + Orthophosphate (R00199, EC 2.7.9.2). Catalysed by pyruvate, water dikinase: ppsA (R5H13_21440).
3. Phosphoenolpyruvate <=> Oxaloacetate. Orthophosphate + Oxaloacetate <=> H2O + Phosphoenolpyruvate + CO2 (R00345, EC 4.1.1.31). Catalysed by phosphoenolpyruvate carboxylase: ppc (R5H13_20245).
4. Oxaloacetate <=> (S)-Malate. Reaction R00342 (mdh), as in step 8 of module M00982.
5. (S)-Malate <=> Fumarate. Reaction R01082 (R5H13_06750, R5H13_00190), as in step 7 of module M00982.
6. Fumarate <=> Succinate. Reaction R02164 (sdhA, R5H13_08680, sdhC, sdhD), as in step 6 of module M00982.
7. Succinate <=> Succinyl-CoA. ATP + Succinate + CoA <=> ADP + Orthophosphate + Succinyl-CoA (R00405, EC 6.2.1.5). Catalysed by succinyl-CoA synthetase alpha subunit: sucD (R5H13_08700); succinyl-CoA synthetase beta subunit: sucC (R5H13_08695).
8. Succinyl-CoA <=> 2-Oxoglutarate. Reaction R01197. No gene is listed for this step.
9. 2-Oxoglutarate <=> Isocitrate. Isocitrate + NADP+ <=> 2-Oxoglutarate + CO2 + NADPH + H+ (R00267, EC 1.1.1.42). Catalysed by isocitrate dehydrogenase: R5H13_10330.
10. Isocitrate <=> cis-Aconitate. Isocitrate <=> cis-Aconitate + H2O (R01900, EC 4.2.1.3). Catalysed by aconitate hydratase: acnA; aconitate hydratase 2 / 2-methylisocitrate dehydratase: acnB.
11. cis-Aconitate <=> Citrate. Citrate <=> cis-Aconitate + H2O (R01325, EC 4.2.1.3). Catalysed by aconitate hydratase: acnA; aconitate hydratase 2 / 2-methylisocitrate dehydratase: acnB.
12. Citrate <=> (3S)-Citryl-CoA. Reaction R01322. No gene is listed for this step.
13. (3S)-Citryl-CoA <=> Oxaloacetate + Acetyl-CoA. Reaction R00354. No gene is listed for this step.

Formaldehyde assimilation, serine pathway (module M00346, partly present)
1. Glycine <=> L-Serine. 5,10-Methylenetetrahydrofolate + Glycine + H2O <=> Tetrahydrofolate + L-Serine (R00945, EC 2.1.2.1). Catalysed by glycine hydroxymethyltransferase: glyA (R5H13_14160).
2. L-Serine <=> Hydroxypyruvate. Reaction R00588. No gene is listed for this step.
3. Hydroxypyruvate <=> D-Glycerate. D-Glycerate + NAD+ <=> Hydroxypyruvate + NADH + H+ (R01388, EC 1.1.1.29, 1.1.1.81). Catalysed by glycerate dehydrogenase: R5H13_14545; glyoxylate/hydroxypyruvate reductase: R5H13_13115.
4. D-Glycerate <=> 2-Phospho-D-glycerate. Reaction R08572. No gene is listed for this step.
5. 2-Phospho-D-glycerate <=> Phosphoenolpyruvate. 2-Phospho-D-glycerate <=> Phosphoenolpyruvate + H2O (R00658, EC 4.2.1.11). Catalysed by enolase 1/2/3: eno (R5H13_06070).
6. Phosphoenolpyruvate <=> Oxaloacetate. Reaction R00345 (ppc), as in step 3 of module M00173.
7. Oxaloacetate <=> (S)-Malate. Reaction R00342 (mdh), as in step 8 of module M00982.
8. (S)-Malate <=> L-Malyl-CoA. Reaction R01256. No gene is listed for this step.
9. L-Malyl-CoA <=> Glyoxylate. Reaction R00473. No gene is listed for this step.
10. Glyoxylate <=> Glycine. Reaction R00588. No gene is listed for this step.

Further reactions
  Acetyl-CoA <=> Malonyl-CoA. ATP + Acetyl-CoA + HCO3- <=> ADP + Orthophosphate + Malonyl-CoA (R00742, EC 6.4.1.2). Catalysed by acetyl-CoA carboxylase, biotin carboxylase subunit: accC (R5H13_02245); acetyl-CoA carboxylase carboxyl transferase subunit alpha: accA (R5H13_12055); acetyl-CoA carboxylase carboxyl transferase subunit beta: accD (R5H13_06015); acetyl-CoA carboxylase biotin carboxyl carrier protein: accB (R5H13_02250).
  3-Hydroxypropionyl-CoA <=> Propenoyl-CoA. 3-Hydroxypropionyl-CoA <=> Propenoyl-CoA + H2O (R03045, EC 4.2.1.17). Catalysed by 3-hydroxyacyl-CoA dehydrogenase / enoyl-CoA hydratase / 3-hydroxybutyryl-CoA epimerase: fadJ (R5H13_19740); 3-hydroxyacyl-CoA dehydrogenase / enoyl-CoA hydratase / 3-hydroxybutyryl-CoA epimerase / enoyl-CoA isomerase: fadB (R5H13_00050).
  Propenoyl-CoA <=> Propanoyl-CoA. Propanoyl-CoA + NADP+ <=> Propenoyl-CoA + NADPH + H+ (R00919, EC 1.3.1.-). Catalysed by acrylyl-CoA reductase (NADPH): R5H13_13340.
  Crotonoyl-CoA <=> (S)-3-Hydroxybutanoyl-CoA. (S)-3-Hydroxybutanoyl-CoA <=> Crotonoyl-CoA + H2O (R03026, EC 4.2.1.17). Catalysed by 3-hydroxyacyl-CoA dehydrogenase / enoyl-CoA hydratase / 3-hydroxybutyryl-CoA epimerase: fadJ; 3-hydroxyacyl-CoA dehydrogenase / enoyl-CoA hydratase / 3-hydroxybutyryl-CoA epimerase / enoyl-CoA isomerase: fadB.
  (S)-3-Hydroxybutanoyl-CoA <=> Acetoacetyl-CoA. (S)-3-Hydroxybutanoyl-CoA + NAD+ <=> Acetoacetyl-CoA + NADH + H+ (R01975, EC 1.1.1.35). Catalysed by 3-hydroxyacyl-CoA dehydrogenase / enoyl-CoA hydratase / 3-hydroxybutyryl-CoA epimerase: fadJ; 3-hydroxyacyl-CoA dehydrogenase / enoyl-CoA hydratase / 3-hydroxybutyryl-CoA epimerase / enoyl-CoA isomerase: fadB.
  Acetoacetyl-CoA <=> Acetyl-CoA. 2 Acetyl-CoA <=> CoA + Acetoacetyl-CoA (R00238, EC 2.3.1.16, 2.3.1.9). Catalysed by acetyl-CoA C-acetyltransferase: R5H13_10460; acetyl-CoA acyltransferase: fadA (R5H13_00045), fadI (R5H13_19735).
  2-Hydroxymuconate <=> gamma-Oxalocrotonate (R03966, EC 5.3.2.6). Catalysed by 4-oxalocrotonate tautomerase: R5H13_24120.
  2-Hydroxy-5-methyl-cis,cis-muconate <=> 2-Oxo-5-methyl-cis-muconate (R05389, EC 5.3.2.6). Catalysed by 4-oxalocrotonate tautomerase: R5H13_24120.
  Acetoacetyl-CoA <=> (R)-3-Hydroxybutanoyl-CoA. (R)-3-Hydroxybutanoyl-CoA + NADP+ <=> Acetoacetyl-CoA + NADPH + H+ (R01977, EC 1.1.1.36). Catalysed by acetoacetyl-CoA reductase: R5H13_13360.
  Oxaloacetate + Acetyl-CoA <=> Citrate. Citrate + CoA <=> Acetyl-CoA + H2O + Oxaloacetate (R00351, EC 2.3.3.1, 2.3.3.5). Catalysed by citrate synthase: R5H13_08660; 2-methylcitrate synthase: prpC.
  Isocitrate <=> Oxalosuccinate. Isocitrate + NADP+ <=> Oxalosuccinate + NADPH + H+ (R01899, EC 1.1.1.42). Catalysed by isocitrate dehydrogenase: R5H13_10330.
  Oxalosuccinate <=> 2-Oxoglutarate. Oxalosuccinate <=> 2-Oxoglutarate + CO2 (R00268, EC 1.1.1.42). Catalysed by isocitrate dehydrogenase: R5H13_10330.
  2-Oxoglutarate <=> L-Glutamate. L-Glutamate + NADP+ + H2O <=> 2-Oxoglutarate + Ammonia + NADPH + H+ (R00248, EC 1.4.1.13, 1.4.1.4). Catalysed by glutamate dehydrogenase (NADP+): R5H13_07250; glutamate synthase (NADPH) large chain: gltB (R5H13_06925); glutamate synthase (NADPH) small chain: R5H13_06930.
  5-Oxopentanoate <=> Glutarate. 5-Oxopentanoate + NAD+ + H2O <=> Glutarate + NADH + H+ (R02401, EC 1.2.1.20). Catalysed by succinate-semialdehyde dehydrogenase / glutarate-semialdehyde dehydrogenase: R5H13_09215, R5H13_15955.
  L-Lysine <=> D-Lysine (R00460, EC 5.1.1.10). Catalysed by amino-acid racemase: R5H13_23585.
  (R)-2-Hydroxyglutarate <=> 2-Oxoglutarate (R13036, EC 1.1.-.-). Catalysed by (R)-2-hydroxyglutarate dehydrogenase: R5H13_21430.
  5-Carboxy-2-pentenoyl-CoA <=> (3S)-3-Hydroxyadipyl-CoA. 5-Carboxy-2-pentenoyl-CoA + H2O <=> (3S)-3-Hydroxyadipyl-CoA (R06942, EC 4.2.1.17). Catalysed by 3-hydroxyacyl-CoA dehydrogenase / enoyl-CoA hydratase / 3-hydroxybutyryl-CoA epimerase: fadJ; 3-hydroxyacyl-CoA dehydrogenase / enoyl-CoA hydratase / 3-hydroxybutyryl-CoA epimerase / enoyl-CoA isomerase: fadB.
  (3S)-3-Hydroxyadipyl-CoA <=> 3-Oxoadipyl-CoA. (3S)-3-Hydroxyadipyl-CoA + NAD+ <=> 3-Oxoadipyl-CoA + NADH + H+ (R06941, EC 1.1.1.35). Catalysed by 3-hydroxyacyl-CoA dehydrogenase / enoyl-CoA hydratase / 3-hydroxybutyryl-CoA epimerase: fadJ; 3-hydroxyacyl-CoA dehydrogenase / enoyl-CoA hydratase / 3-hydroxybutyryl-CoA epimerase / enoyl-CoA isomerase: fadB.
  3-Oxoadipyl-CoA <=> Succinyl-CoA. Succinyl-CoA + Acetyl-CoA <=> CoA + 3-Oxoadipyl-CoA (R00829, EC 2.3.1.16). Catalysed by acetyl-CoA acyltransferase: fadA, fadI.
  Acetate <=> Acetyl-CoA. ATP + Acetate + CoA <=> AMP + Diphosphate + Acetyl-CoA (R00235, EC 6.2.1.1). Catalysed by acetyl-CoA synthetase: acs (R5H13_03325).
  10-Formyltetrahydrofolate <=> 5,10-Methenyltetrahydrofolate. 5,10-Methenyltetrahydrofolate + H2O <=> 10-Formyltetrahydrofolate + H+ (R01655, EC 3.5.4.9). Catalysed by methylenetetrahydrofolate dehydrogenase (NADP+) / methenyltetrahydrofolate cyclohydrolase: folD (R5H13_12445).
  5,10-Methenyltetrahydrofolate <=> 5,10-Methylenetetrahydrofolate. 5,10-Methylenetetrahydrofolate + NADP+ <=> 5,10-Methenyltetrahydrofolate + NADPH (R01220, EC 1.5.1.5). Catalysed by methylenetetrahydrofolate dehydrogenase (NADP+) / methenyltetrahydrofolate cyclohydrolase: folD.
  (2R)-3-Sulfolactate <=> 3-Sulfopyruvate. (2R)-3-Sulfolactate + NAD+ <=> 3-Sulfopyruvate + NADH + H+ (R07136, EC 1.1.1.37). Catalysed by malate dehydrogenase: mdh.
  L-Aspartate <=> 4-Phospho-L-aspartate. ATP + L-Aspartate <=> ADP + 4-Phospho-L-aspartate (R00480, EC 2.7.2.4). Catalysed by aspartate kinase: lysC (R5H13_07895), R5H13_13680; bifunctional aspartokinase / homoserine dehydrogenase 1: thrA (R5H13_14175); bifunctional aspartokinase / homoserine dehydrogenase 2: metL (R5H13_01770).
  4-Phospho-L-aspartate <=> L-Aspartate 4-semialdehyde. L-Aspartate 4-semialdehyde + Orthophosphate + NADP+ <=> 4-Phospho-L-aspartate + NADPH + H+ (R02291, EC 1.2.1.11). Catalysed by aspartate-semialdehyde dehydrogenase: R5H13_06000, asd (R5H13_21290).
  5-Carboxymethyl-2-hydroxymuconate <=> 5-Carboxy-2-oxohept-3-enedioate (R04379, EC 5.3.3.10). Catalysed by 5-carboxymethyl-2-hydroxymuconate isomerase: R5H13_16225.
  2-Dehydro-3-deoxy-D-gluconate <=> 2-Dehydro-3-deoxy-6-phospho-D-gluconate. ATP + 2-Dehydro-3-deoxy-D-gluconate <=> ADP + 2-Dehydro-3-deoxy-6-phospho-D-gluconate (R01541, EC 2.7.1.45). Catalysed by 2-dehydro-3-deoxygluconokinase: R5H13_22255.
  3-Oxopropanoate <=> Acetyl-CoA. 3-Oxopropanoate + CoA + NAD+ <=> Acetyl-CoA + CO2 + NADH + H+ (R00705, EC 1.2.1.18, 1.2.1.27). Catalysed by malonate-semialdehyde dehydrogenase (acetylating) / methylmalonate-semialdehyde dehydrogenase: R5H13_10455.
  3-Oxopropanoate <=> Acetyl-CoA. 3-Oxopropanoate + CoA + NADP+ <=> Acetyl-CoA + CO2 + NADPH + H+ (R00706, EC 1.2.1.18). Catalysed by malonate-semialdehyde dehydrogenase (acetylating) / methylmalonate-semialdehyde dehydrogenase: R5H13_10455.
  D-Fructose 6-phosphate <=> D-Fructose 1,6-bisphosphate. ATP + D-Fructose 6-phosphate <=> ADP + D-Fructose 1,6-bisphosphate (R00756, EC 2.7.1.11). Catalysed by 6-phosphofructokinase 1: R5H13_14930.
  Oxaloacetate <=> Phosphoenolpyruvate. ATP + Oxaloacetate <=> ADP + Phosphoenolpyruvate + CO2 (R00341, EC 4.1.1.49). Catalysed by phosphoenolpyruvate carboxykinase (ATP): R5H13_17585.
  (S)-Malate <=> Pyruvate + CO2. (S)-Malate + NADP+ <=> Pyruvate + CO2 + NADPH + H+ (R00216, EC 1.1.1.40). Catalysed by malate dehydrogenase (oxaloacetate-decarboxylating)(NADP+): R5H13_01755.
  Acetaldehyde <=> Acetate. Acetaldehyde + NADP+ + H2O <=> Acetate + NADPH + H+ (R00711, EC 1.2.1.-). Catalysed by aldehyde dehydrogenase: R5H13_11235.
  Glycolate <=> Glyoxylate. Glycolate + NADP+ <=> Glyoxylate + NADPH + H+ (R00465, EC 1.1.1.79). Catalysed by glyoxylate/hydroxypyruvate reductase: R5H13_13115.
  Glycolate <=> Glyoxylate. Glycolate + NAD+ <=> Glyoxylate + NADH + H+ (R00717, EC 1.1.1.29). Catalysed by glycerate dehydrogenase: R5H13_14545.
  Fumarate + Acetoacetate <=> 4-Fumarylacetoacetate. Acetoacetate + Fumarate <=> 4-Fumarylacetoacetate + H2O (R01364, EC 3.7.1.2). Catalysed by fumarylacetoacetase: fahA (R5H13_14785).
  (S)-Malate <=> Glyoxylate. (S)-Malate + CoA <=> Acetyl-CoA + H2O + Glyoxylate (R00472, EC 2.3.3.9). Catalysed by malate synthase: R5H13_21515.
  Pyruvate <=> Phosphoenolpyruvate. ATP + Pyruvate <=> ADP + Phosphoenolpyruvate (R00200, EC 2.7.1.40). Catalysed by pyruvate kinase: pyk (R5H13_08890).
  Phosphonoacetaldehyde <=> Acetaldehyde. Phosphonoacetaldehyde + H2O <=> Acetaldehyde + Orthophosphate (R00747, EC 3.11.1.1). Catalysed by phosphonoacetaldehyde hydrolase: R5H13_02405.
  Pyruvate <=> Acetyl-CoA. Pyruvate + CoA + NAD+ <=> Acetyl-CoA + CO2 + NADH + H+ (R00209, EC 1.2.1.104). Catalysed by pyruvate dehydrogenase E1 component: aceE (R5H13_03850); dihydrolipoyl dehydrogenase: lpdA (R5H13_03860), R5H13_21980; pyruvate dehydrogenase E2 component (dihydrolipoyllysine-residue acetyltransferase): aceF (R5H13_03855).
